One subsystem of BiGGr 562_28149, a genome-scale metabolic model of Escherichia coli (genome 562.28149): 14 reactions and 10 genes.
The model file names no subsystems; reactions are grouped by the subsystem or pathway that their identifiers have in BiGG, VMH, KEGG or MetaCyc, so a group may be only a fragment of its pathway.

1. homoserine O-succinyltransferase, EC 2.3.1.46
   L-homoserine + succinyl-CoA(5-) → coenzyme A(4-) + O-succinyl-L-homoserinate(1-)  (cytosol)
   Genes: NDOHLCFO_01675

2. L-amino acid N-acyltransferase
   acetyl-CoA(4-) + L-methionine ⇌ N-acetyl-L-methionine(1-) + coenzyme A(4-) + hydron  (cytosol)
   Genes: NDOHLCFO_03934

3. O-succinylhomoserine lyase (L-cysteine), EC 2.5.1.48
   L-cysteine zwitterion + O-succinyl-L-homoserinate(1-) → L-cystathionine + hydron + succinate(2-)  (cytosol)
   Genes: NDOHLCFO_01602

4. cystathionine b-lyase, EC 4.4.1.8
   L-cystathionine + water → L-homocysteine zwitterion + ammonium + pyruvate  (cytosol)
   Genes: NDOHLCFO_00604 or NDOHLCFO_03741

5. homocysteine S-methyltransferase, EC 2.1.1, 2.1.1.10
   (S)-S-adenosyl-L-methionine + L-homocysteine zwitterion → S-adenosyl-L-homocysteine zwitterion + hydron + L-methionine  (cytosol)
   Genes: NDOHLCFO_02472

6. S-adenosylhomocysteine nucleosidase, EC 3.2.2.9
   S-adenosyl-L-homocysteine zwitterion + water → adenine + S-(5-deoxy-D-ribos-5-yl)-L-homocysteine  (cytosol)
   Genes: NDOHLCFO_02267

7. S-ribosylhomocysteine cleavage enzyme, EC 4.4.1.21
   S-(5-deoxy-D-ribos-5-yl)-L-homocysteine → (S)-4,5-dihydroxypentane-2,3-dione + L-homocysteine zwitterion  (cytosol)
   Genes: NDOHLCFO_00284

8. autoinducer-2 kinase
   ATP(4-) + (S)-4,5-dihydroxypentane-2,3-dione → ADP(3-) + (2S)-2-hydroxy-3,4-diketopentyl phosphate(2-) + hydron  (cytosol)
   Genes: NDOHLCFO_03853

9. 4,5-dihydroxy-2,3-pentanedione cyclization (spontaneous)
   (S)-4,5-dihydroxypentane-2,3-dione → (2R,4S)-2-methyl-2,4-dihydroxydihydrofuran-3-one  (cytosol)
   Genes: none (spontaneous)

10. (2R,4S)-2-methyl-2,3,3,4-tetrahydroxytetrahydrofuran synthesis (spontaneous)
   water + (2R,4S)-2-methyl-2,4-dihydroxydihydrofuran-3-one → (2R,4S)-2-methyltetrahydrofuran-2,3,3,4-tetrol  (cytosol)
   Genes: none (spontaneous)

11. Homocysteine Methyltransferase, EC 2.1.1.10
   L-homocysteine zwitterion + S-methyl-L-methionine → hydron + 2 L-methionine  (cytosol)
   Genes: NDOHLCFO_02472

12. methionine adenosyltransferase, EC 2.5.1.6
   ATP(4-) + water + L-methionine → (S)-S-adenosyl-L-methionine + hydrogenphosphate + diphosphate(3-)  (cytosol)
   Genes: NDOHLCFO_00548

13. methionine oxidation (spontaneous)
   hydrogen peroxide + L-methionine → water + L-methionine (S)-S-oxide  (cytosol)
   Genes: none (spontaneous)

14. methionine oxidation 2 (spontaneous)
   hydrogen peroxide + L-methionine → water + L-methionine (R)-S-oxide  (cytosol)
   Genes: none (spontaneous)

Genes: NDOHLCFO_02472, NDOHLCFO_01675, NDOHLCFO_00284, NDOHLCFO_00548, NDOHLCFO_02267, NDOHLCFO_00604, NDOHLCFO_03741, NDOHLCFO_01602, NDOHLCFO_03853, NDOHLCFO_03934

Subsystem: Methionine Metabolism